OptFlux repository model iSB619: Riboflavin Metabolism
Organism: Staphylococcus aureus subsp. aureus N315
7 reactions and 4 genes.

1. _5-amino-6-(5-phosphoribosylamino)uracil reductase (APRAUR), EC 1.1.1.193
   5-Amino-6-(5'-phosphoribosylamino)uracil + H+ + Nicotinamide adenine dinucleotide phosphate - reduced -> 5-Amino-6-(5'-phosphoribitylamino)uracil + Nicotinamide adenine dinucleotide phosphate  (cytosol)
   Genes: (SA1588) and (SA1586)

2. pyrimidine phosphatase (PMDPHT), EC 3.1.3.-, 3.1.3.104
   5-Amino-6-(5'-phosphoribitylamino)uracil + H2O -> 4-(1-D-Ribitylamino)-5-aminouracil + Phosphate  (cytosol)
   Genes: (SA1588) and (SA1586)

3. riboflavin synthase (RBFSa), EC 2.5.1.9
   4-(1-D-Ribitylamino)-5-aminouracil + 3,4-dihydroxy-2-butanone 4-phosphate -> 6,7-Dimethyl-8-(1-D-ribityl)lumazine + 2 H2O + Phosphate  (cytosol)
   Genes: SA1588

4. riboflavin synthase (RBFSb), EC 2.5.1.9
   2 6,7-Dimethyl-8-(1-D-ribityl)lumazine -> 4-(1-D-Ribitylamino)-5-aminouracil + Riboflavin  (cytosol)
   Genes: SA1586

5. riboflavin kinase (RBFK), EC 2.7.1.26
   ATP + Riboflavin -> ADP + FMN + H+  (cytosol)
   Genes: SA1115

6. FMN adenylyltransferase (FMNAT), EC 2.7.7.2
   ATP + FMN + H+ -> Flavin adenine dinucleotide oxidized + Diphosphate  (cytosol)
   Genes: SA1115

7. GTP cyclohydrolase II (GTPCII), EC 3.5.4.25
   GTP + 3 H2O -> 2,5-Diamino-6-hydroxy-4-(5'-phosphoribosylamino)-pyrimidine + Formate + 2 H+ + Diphosphate  (cytosol)
   Genes: SA1587

Genes: SA1588, SA1586, SA1115, SA1587